Glutathione metabolism - Yersinia pestis Harbin 35 (biovar Medievalis)
KEGG pathway yph00480
Organism: Yersinia pestis Harbin 35 (biovar Medievalis) (Prokaryotes > Bacteria > Enterobacteria > Yersinia)
Genes are placed on KEGG's reference pathway by orthology. The organism may not use every step.
Class: Metabolism > Metabolism of other amino acids

[Glutathione biosynthesis, glutamate => glutathione (module M00118, complete in this genome)]
(1) L-Glutamate => gamma-L-Glutamyl-L-cysteine. ATP + L-Glutamate + L-Cysteine <=> ADP + Orthophosphate + gamma-L-Glutamyl-L-cysteine (R00894, EC 6.3.2.2). Catalysed by glutamate---cysteine ligase: gshA (YPC_3612).
(2) gamma-L-Glutamyl-L-cysteine => Glutathione. ATP + gamma-L-Glutamyl-L-cysteine + Glycine <=> ADP + Orthophosphate + Glutathione (R00497, EC 6.3.2.3). Catalysed by glutathione synthase: gshB (YPC_0865).

[Further reactions]
* 5-Oxoproline => L-Glutamate. ATP + 5-Oxoproline + 2 H2O <=> ADP + Orthophosphate + L-Glutamate (R00251, EC 3.5.2.9). Catalysed by 5-oxoprolinase (ATP-hydrolysing) subunit B: YPC_3157; 5-oxoprolinase (ATP-hydrolysing) subunit C: ybgK (YPC_3156).
* NADPH + Glutathione disulfide => NADP+ + Glutathione. 2 Glutathione + NADP+ <=> Glutathione disulfide + NADPH + H+ (R00115, EC 1.8.1.7). Catalysed by glutathione reductase (NADPH): gor (YPC_4483).
* Glutathione => Glutathione disulfide. Hydrogen peroxide + 2 Glutathione <=> Glutathione disulfide + 2 H2O (R00274, EC 1.11.1.9). Catalysed by glutathione peroxidase: btuE (YPC_2059).
* Cys-Gly => Glycine + L-Cysteine. Cys-Gly + H2O <=> L-Cysteine + Glycine (R00899, EC 3.4.11.1, 3.4.11.2, 3.4.11.23, 3.4.13.-). Catalysed by leucyl aminopeptidase: pepA (YPC_3778); aminopeptidase N: pepN (YPC_2749); dipeptidase D: pepD (YPC_3522); PepB aminopeptidase: pepB (YPC_3084).
* RX + Glutathione => R-S-Glutathione. RX + Glutathione <=> Halide + R-S-Glutathione (R03522, EC 2.5.1.18). Catalysed by glutathione S-transferase: gst (YPC_1997), yliJ (YPC_2877).
* R-S-Cysteinylglycine => S-Substituted L-cysteine + Glycine. R-S-Cysteinylglycine + H2O <=> S-Substituted L-cysteine + Glycine (R04951, EC 3.4.11.1, 3.4.11.2, 3.4.11.23, 3.4.13.-). Catalysed by leucyl aminopeptidase: pepA; aminopeptidase N: pepN; dipeptidase D: pepD; PepB aminopeptidase: pepB.
* Glutathione => Glutathione disulfide. 2 Glutathione + ROOH <=> Glutathione disulfide + H2O + ROH (R12578, EC 1.11.1.27). Catalysed by glutathione-dependent peroxiredoxin: YPC_0299.
* NADP+ => NADPH. Isocitrate + NADP+ <=> 2-Oxoglutarate + CO2 + NADPH + H+ (R00267, EC 1.1.1.42). Catalysed by isocitrate dehydrogenase: icd (YPC_1743).
* NADP+ => NADPH. 6-Phospho-D-gluconate + NADP+ <=> D-Ribulose 5-phosphate + CO2 + NADPH + H+ (R01528, EC 1.1.1.44). Catalysed by 6-phosphogluconate dehydrogenase: gnd (YPC_2609).
* NADP+ => NADPH. beta-D-Glucose 6-phosphate + NADP+ <=> D-Glucono-1,5-lactone 6-phosphate + NADPH + H+ (R02736, EC 1.1.1.363, 1.1.1.49). Catalysed by glucose-6-phosphate 1-dehydrogenase: zwf (YPC_2248).
* L-Ornithine => Putrescine. L-Ornithine <=> Putrescine + CO2 (R00670, EC 4.1.1.17). Catalysed by ornithine decarboxylase: speC (YPC_0839).
* Putrescine => Spermidine. S-Adenosylmethioninamine + Putrescine <=> 5'-Methylthioadenosine + Spermidine (R01920, EC 2.5.1.16). Catalysed by spermidine synthase: speE (YPC_3741).
* Cadaverine => Aminopropylcadaverine. S-Adenosylmethioninamine + Cadaverine <=> 5'-Methylthioadenosine + Aminopropylcadaverine (R08359, EC 2.5.1.16). Catalysed by spermidine synthase: speE.

[Modules complete in this genome]
* Glutathione biosynthesis, glutamate => glutathione (M00118)
